Path2Models BMID000000140553: Citrate cycle (TCA cycle)
Organism: Bacillus megaterium (strain ATCC 12872 / QMB1551)
26 reactions and 51 genes.
The model assigns no subsystems; reactions are grouped by the KEGG pathway of their KEGG reaction, so a group may be only a fragment of its pathway. Arrows are two-way because the pipeline did not curate directions.

- H(+) + oxalatosuccinate(3-) <-> CO(2) + 2-oxoglutarate in the intracellular. oxalosuccinate carboxy-lyase (2-oxoglutarate-forming) (EC 1.1.1.41, 1.1.1.42, 4.1.1.-), encoded by BMQ_4769 or MetaCyc_GHSY_1620_MONOMER or MetaCyc_GHSY_4769_MONOMER.
- 2 H(+) + CO(2) + 2 reduced ferredoxin + succinyl-CoA(5-) <-> CoA + 2 oxidized ferredoxin + 2-oxoglutarate in the intracellular. 2-oxoglutarate:ferredoxin oxidoreductase (decarboxylating) (EC 1.2.7.3), encoded by BMQ_4113 or BMQ_4114 or BMQ_1349 or BMQ_1882 or BMQ_2896 or BMQ_2897 or BMQ_4440.
- 2 H(+) + 2-oxoglutarate + Thiamine diphosphate <-> CO(2) + 3-Carboxy-1-hydroxypropyl-ThPP in the intracellular. R00621 (EC 1.2.4.2), encoded by BMQ_2897 or BMQ_1349 or BMQ_1882 or BMQ_2896 or BMQ_4113 or BMQ_4114 or BMQ_4440.
- [Dihydrolipoyllysine-residue succinyltransferase] S-succinyldihydrolipoyllysine + Thiamine diphosphate <-> 3-Carboxy-1-hydroxypropyl-ThPP + Enzyme N6-(lipoyl)lysine in the intracellular. R03316 (EC 1.2.4.2), encoded by BMQ_2897 or BMQ_1349 or BMQ_1882 or BMQ_2896 or BMQ_4113 or BMQ_4114 or BMQ_4440.
- H(+) + [Dihydrolipoyllysine-residue acetyltransferase] S-acetyldihydrolipoyllysine + Thiamine diphosphate <-> 2-Hydroxyethyl-ThPP + Enzyme N6-(lipoyl)lysine in the intracellular. R03270 (EC 1.2.4.1), encoded by BMQ_1346 or BMQ_1347 or BMQ_1879 or BMQ_1880 or BMQ_1348 or BMQ_1349 or BMQ_1881 or BMQ_1882 or BMQ_4440.
- H(+) + H(+) + pyruvate + Thiamine diphosphate <-> CO(2) + 2-Hydroxyethyl-ThPP in the intracellular. pyruvate:thiamin diphosphate acetaldehydetransferase (decarboxylating) (EC 1.2.4.1, 2.2.1.6, 4.1.1.1), encoded by BMQ_1346 or BMQ_1347 or BMQ_1879 or BMQ_1880 or BMQ_0789 or BMQ_0953 or BMQ_1706 or BMQ_4699 or BMQ_4700 or BMQ_1348 or BMQ_1349 or BMQ_1881 or BMQ_1882 or BMQ_4440 or MetaCyc_GHSY_1346_MONOMER or MetaCyc_GHSY_1347_MONOMER or MetaCyc_GHSY_1879_MONOMER or MetaCyc_GHSY_1880_MONOMER.
- CO(2) + ADP + phosphoenolpyruvate <-> ATP + oxaloacetate in the intracellular. ATP:oxaloacetate carboxy-lyase (transphosphorylating;phosphoenolpyruvate-forming) (EC 4.1.1.49), encoded by BMQ_4862 or BMQ_0811 or MetaCyc_GHSY_4862_MONOMER.
- H2O + acetyl-CoA(4-) + oxaloacetate <-> H(+) + CoA + citrate in the intracellular. acetyl-CoA:oxaloacetate C-acetyltransferase (thioester-hydrolysing) (EC 2.3.3.1, 2.3.3.3, 4.1.3.7), encoded by BMQ_3052 or BMQ_4770 or MetaCyc_GHSY_3052_MONOMER or MetaCyc_GHSY_4770_MONOMER.
- H2O + cis-aconitate(3-) <-> citrate in the intracellular. citrate hydro-lyase (cis-aconitate-forming) (EC 4.2.1.3, 4.2.1.4), encoded by BMQ_2557 or MetaCyc_GHSY_2557_MONOMER.
- CoA + citrate + ATP <-> acetyl-CoA(4-) + oxaloacetate + ADP + phosphate in the intracellular. acetyl-CoA:oxaloacetate C-acetyltransferase [(pro-S)-carboxymethyl-forming, ADP-phosphorylating] (EC 2.3.3.8, 4.1.3.6), encoded by BMQ_3052 or BMQ_4770.
- dihydrolipoylprotein + acetyl-CoA(4-) <-> CoA + [Dihydrolipoyllysine-residue acetyltransferase] S-acetyldihydrolipoyllysine in the intracellular. acetyl-CoA:enzyme N6-(dihydrolipoyl)lysine S-acetyltransferase (EC 2.3.1.12), encoded by BMQ_1348 or BMQ_1881 or BMQ_1346 or BMQ_1347 or BMQ_1349 or BMQ_1879 or BMQ_1880 or BMQ_1882 or BMQ_4440.
- H(+) + CO(2) + reduced ferredoxin + acetyl-CoA(4-) <-> CoA + oxidized ferredoxin + pyruvate in the intracellular. pyruvate:ferredoxin 2-oxidoreductase (CoA-acetylating) (EC 1.2.7.-, 1.2.7.1), encoded by BMQ_1346 or BMQ_1347 or BMQ_1348 or BMQ_1349 or BMQ_1879 or BMQ_1880 or BMQ_1881 or BMQ_1882 or BMQ_4440 or MetaCyc_GHSY_4114_MONOMER.
- pyruvate + ATP + bicarbonate <-> H(+) + oxaloacetate + ADP + phosphate in the intracellular. Pyruvate:carbon-dioxide ligase (ADP-forming) (EC 6.4.1.1), encoded by BMQ_1369 or MetaCyc_GHSY_1369_MONOMER.
- H(+) + NADH(2-) + oxaloacetate <-> NAD(+) + (S)-malate in the intracellular. (S)-malate:NAD+ oxidoreductase (EC 1.1.1.299, 1.1.1.37, 1.1.1.38), encoded by BMQ_3673 or BMQ_4768 or MetaCyc_GHSY_3673_MONOMER or MetaCyc_GHSY_4768_MONOMER.
- H2O + fumarate(2-) <-> (S)-malate in the intracellular. (S)-malate hydro-lyase (fumarate-forming) (EC 4.2.1.2), encoded by BMQ_0386 or MetaCyc_GHSY_386_MONOMER.
- H(+) + NADH(2-) + Enzyme N6-(lipoyl)lysine <-> dihydrolipoylprotein + NAD(+) in the intracellular. enzyme N6-(dihydrolipoyl)lysine:NAD+ oxidoreductase (EC 1.8.1.4), encoded by BMQ_1349 or BMQ_1882 or BMQ_4440 or BMQ_2896 or BMQ_2897 or BMQ_4113 or BMQ_4114 or BMQ_4437 or BMQ_4438 or BMQ_4439 or BMQ_1346 or BMQ_1347 or BMQ_1348 or BMQ_1879 or BMQ_1880 or BMQ_1881.
- dihydrolipoylprotein + succinyl-CoA(5-) <-> CoA + [Dihydrolipoyllysine-residue succinyltransferase] S-succinyldihydrolipoyllysine in the intracellular. succinyl-CoA:enzyme N6-(dihydrolipoyl)lysine S-succinyltransferase (EC 2.3.1.61), encoded by BMQ_2896 or BMQ_1349 or BMQ_1882 or BMQ_2897 or BMQ_4113 or BMQ_4114 or BMQ_4440.
- NAD(+) + isocitrate(3-) <-> NADH(2-) + CO(2) + 2-oxoglutarate in the intracellular. Isocitrate:NAD+ oxidoreductase (decarboxylating) (EC 1.1.1.286, 1.1.1.41), encoded by BMQ_4769.
- H(+) + oxaloacetate + GTP <-> CO(2) + GDP(2-) + phosphoenolpyruvate in the intracellular. GTP:oxaloacetate carboxy-lyase (adding GTP;phosphoenolpyruvate-forming) (EC 4.1.1.32), encoded by BMQ_0811 or BMQ_4862.
- H(+) + CO(2) + phosphoenolpyruvate + IDP <-> ITP(3-) + oxaloacetate in the intracellular. ITP:oxaloacetate carboxy-lyase (adding ITP; phosphoenolpyruvate-forming) (EC 4.1.1.32, 4.1.1.49), encoded by BMQ_0811 or BMQ_4862.
- H(+) + phosphate + IDP + succinyl-CoA(5-) <-> CoA + succinate(2-) + ITP(3-) in the intracellular. Succinate:CoA ligase (IDP-forming) (EC 6.2.1.4), encoded by BMQ_4204 or BMQ_4205.
- ADP + phosphate + succinyl-CoA(5-) <-> CoA + succinate(2-) + ATP in the intracellular. Succinate:CoA ligase (ADP-forming) (EC 6.2.1.4, 6.2.1.5), encoded by BMQ_4204 or BMQ_4205.
- H(+) + CoA + succinate(2-) + GTP <-> GDP(2-) + phosphate + succinyl-CoA(5-) in the intracellular. Succinate:CoA ligase (GDP-forming) (EC 6.2.1.4), encoded by BMQ_4204 or BMQ_4205.
- succinate(2-) + Ubiquinone <-> Ubiquinol + fumarate(2-) in the intracellular. Succinate:ubiquinone oxidoreductase (EC 1.3.5.1), encoded by BMQ_4723 or BMQ_4724 or BMQ_4725.
- H(+) + oxalatosuccinate(3-) + NADPH <-> NADP(+) + isocitrate(3-) in the intracellular. Isocitrate:NADP+ oxidoreductase (EC 1.1.1.42), encoded by BMQ_4769.
- H2O + cis-aconitate(3-) <-> isocitrate(3-) in the intracellular. isocitrate hydro-lyase (cis-aconitate-forming) (EC 4.2.1.3), encoded by BMQ_2557.

Genes: BMQ_1346, BMQ_1347, BMQ_1879, BMQ_1880, BMQ_0789, BMQ_0953, BMQ_1706, BMQ_4699, BMQ_4700, BMQ_1348, BMQ_1349, BMQ_1881, BMQ_1882, BMQ_4440, MetaCyc_GHSY_1346_MONOMER, MetaCyc_GHSY_1347_MONOMER, MetaCyc_GHSY_1879_MONOMER, MetaCyc_GHSY_1880_MONOMER, BMQ_2896, BMQ_2897, BMQ_4113, BMQ_4114, BMQ_4437, BMQ_4438, BMQ_4439, BMQ_4862, BMQ_0811, MetaCyc_GHSY_4862_MONOMER, BMQ_4204, BMQ_4205, BMQ_4769, MetaCyc_GHSY_1620_MONOMER, MetaCyc_GHSY_4769_MONOMER, BMQ_0386, MetaCyc_GHSY_386_MONOMER, BMQ_2557, MetaCyc_GHSY_2557_MONOMER, BMQ_3052, BMQ_4770, MetaCyc_GHSY_3052_MONOMER, MetaCyc_GHSY_4770_MONOMER, BMQ_3673, BMQ_4768, MetaCyc_GHSY_3673_MONOMER, MetaCyc_GHSY_4768_MONOMER, BMQ_1369, MetaCyc_GHSY_1369_MONOMER, MetaCyc_GHSY_4114_MONOMER, BMQ_4723, BMQ_4724, BMQ_4725